Glycerophospholipid metabolism in Erysipelotrichaceae nov ERR1022333 (part 2 of 2)
Subsystem of AGORA2 Erysipelotrichaceae nov ERR1022333, a genome-scale metabolic model of Erysipelotrichaceae nov ERR1022333, version 2.01. It holds 162 reactions and 19 genes.

81. anteisoheptadecanoyl-glycerol-3-phosphate O-acyltransferase, EC 2.3.1.15
   fa12coa,Anteiso-C17:0 CoA Anteisoheptadecanoyl-CoA + Glycerol 3-phosphate -> 1-anteisoheptadecanoyl-sn-glycerol 3-phosphate (14-methyl-hexadecanoyl, anteiso-C17) + CoA  (cytosol)
   Genes: ERR1022333.contigs.RAST.CDS.2639 and ERR1022333.contigs.RAST.CDS.2038

82. apolipoprotein N acyl transferase, EC 2.3.1.-
   Acetyl-CoA + H2O + 2,3,4,5-Tetrahydrodipicolinate <-> N Acetyl L 2 amino 6 oxopimelate + CoA  (cytosol)
   Genes: ERR1022333.contigs.RAST.CDS.2544

83. Glycerophosphodiester Phosphodiesterase (Glycerophosphocholine), EC 3.1.4.2, 3.1.4.46
   sn-Glycero-3-phosphocholine + H2O -> Choline + Glycerol 3-phosphate + H+  (cytosol)
   Genes: ERR1022333.contigs.RAST.CDS.199

84. glycerol-3-phosphate acyltransferase (C12:0), EC 2.3.1.15
   Dodecanoyl-ACP (n-C12:0ACP) + Glycerol 3-phosphate -> 1-acyl-sn-glycerol 3-phosphate(2-) + acyl carrier protein  (cytosol)
   Genes: ERR1022333.contigs.RAST.CDS.2038 and ERR1022333.contigs.RAST.CDS.2639

85. 1-tetradecanoyl-sn-glycerol 3-phosphate O-acyltransferase (n-C12:0), EC 2.3.1.51
   1-acyl-sn-glycerol 3-phosphate(2-) + Dodecanoyl-ACP (n-C12:0ACP) -> acyl carrier protein + 1,2-didodecanoyl-sn-glycerol 3-phosphate  (cytosol)
   Genes: ERR1022333.contigs.RAST.CDS.688

86. CDP-diacylglycerol synthetase (n-C12:0), EC 2.7.7.41
   CTP + H+ + 1,2-didodecanoyl-sn-glycerol 3-phosphate -> CDP-1,2-didodecanoylglycerol + Diphosphate  (cytosol)
   Genes: ERR1022333.contigs.RAST.CDS.2344

87. Phosphatidylglycerol synthase (n-C12:0), EC 2.7.8.5
   CDP-1,2-didodecanoylglycerol + Glycerol 3-phosphate -> CMP + H+ + Phosphatidylglycerophosphate (didodecanoyl, n-C12:0)  (cytosol)
   Genes: ERR1022333.contigs.RAST.CDS.2740 or ERR1022333.contigs.RAST.CDS.513 or ERR1022333.contigs.RAST.CDS.1066

88. phosphatidylglycerol phosphate phosphatase (n-C14:0), EC 3.1.3.27
   H2O + Phosphatidylglycerophosphate (didodecanoyl, n-C12:0) -> Phosphatidylglycerol (didodecanoyl, n-C12:0) + phosphate  (cytosol)
   Genes: ERR1022333.contigs.RAST.CDS.138 or ERR1022333.contigs.RAST.CDS.1857

89. Phosphatidylserine syntase (n-C12:0), EC 2.7.8.8
   CDP-1,2-didodecanoylglycerol + L-serine -> CMP + H+ + phosphatidylserine (didodecanoyl, n-C12:0)  (cytosol)
   Genes: ERR1022333.contigs.RAST.CDS.709

90. Phosphatidylserine decarboxylase (n-C12:0), EC 4.1.1.65
   H+ + phosphatidylserine (didodecanoyl, n-C12:0) -> CO2 + phosphatidylethanolamine (didodecanoyl, n-C12:0)  (cytosol)
   Genes: ERR1022333.contigs.RAST.CDS.710

91. Lysophospholipase L1 (2-acylglycerophosphotidate, n-C12:0), EC 3.1.1.5
   1-acyl-sn-glycerol 3-phosphate(2-) + H2O -> laurate + Glycerol 3-phosphate + H+  (cytosol)
   Genes: ERR1022333.contigs.RAST.CDS.2535 or ERR1022333.contigs.RAST.CDS.1542

92. glycerol-3-phosphate acyltransferase (C14:0), EC 2.3.1.15
   Glycerol 3-phosphate + Myristoyl-ACP (n-C14:0ACP) -> 1-tetradecanoyl-sn-glycerol 3-phosphate + acyl carrier protein  (cytosol)
   Genes: ERR1022333.contigs.RAST.CDS.2038 and ERR1022333.contigs.RAST.CDS.2639

93. 1-tetradecanoyl-sn-glycerol 3-phosphate O-acyltransferase (n-C14:0), EC 2.3.1.51
   1-tetradecanoyl-sn-glycerol 3-phosphate + Myristoyl-ACP (n-C14:0ACP) -> acyl carrier protein + 1,2-ditetradecanoyl-sn-glycerol 3-phosphate  (cytosol)
   Genes: ERR1022333.contigs.RAST.CDS.688

94. Lysophospholipase L1 (2-acylglycerophosphotidate, n-C14:0), EC 3.1.1.5
   1-tetradecanoyl-sn-glycerol 3-phosphate + H2O -> Glycerol 3-phosphate + H+ + tetradecanoate (n-C14:0)  (cytosol)
   Genes: ERR1022333.contigs.RAST.CDS.2535 or ERR1022333.contigs.RAST.CDS.1542

95. glycerol-3-phosphate acyltransferase (C14:1), EC 2.3.1.15
   Glycerol 3-phosphate + cis-tetradec-7-enoyl-[acyl-carrier protein] (n-C14:1) -> 1-tetradec-7-enoyl-sn-glycerol 3-phosphate + acyl carrier protein  (cytosol)
   Genes: ERR1022333.contigs.RAST.CDS.2038 and ERR1022333.contigs.RAST.CDS.2639

96. 1-tetradec-7-enoyl-sn-glycerol 3-phosphate O-acyltransferase (n-C14:1), EC 2.3.1.51
   1-tetradec-7-enoyl-sn-glycerol 3-phosphate + cis-tetradec-7-enoyl-[acyl-carrier protein] (n-C14:1) -> acyl carrier protein + 1,2-ditetradec-7-enoyl-sn-glycerol 3-phosphate  (cytosol)
   Genes: ERR1022333.contigs.RAST.CDS.688

97. CDP-diacylglycerol synthetase (n-C14:1), EC 2.7.7.41
   CTP + H+ + 1,2-ditetradec-7-enoyl-sn-glycerol 3-phosphate -> CDP-1,2-ditetradec-7-enoylglycerol + Diphosphate  (cytosol)
   Genes: ERR1022333.contigs.RAST.CDS.2344

98. Phosphatidylglycerol synthase (n-C14:1), EC 2.7.8.5
   CDP-1,2-ditetradec-7-enoylglycerol + Glycerol 3-phosphate -> CMP + H+ + Phosphatidylglycerophosphate (ditetradec-7-enoyl, n-C14:1)  (cytosol)
   Genes: ERR1022333.contigs.RAST.CDS.1066 or ERR1022333.contigs.RAST.CDS.513 or ERR1022333.contigs.RAST.CDS.2740

99. phosphatidylglycerol phosphate phosphatase (n-C14:1), EC 3.1.3.27
   H2O + Phosphatidylglycerophosphate (ditetradec-7-enoyl, n-C14:1) -> Phosphatidylglycerol (ditetradec-7-enoyl, n-C14:1) + phosphate  (cytosol)
   Genes: ERR1022333.contigs.RAST.CDS.1857 or ERR1022333.contigs.RAST.CDS.138

100. Phosphatidylserine syntase (n-C14:1), EC 2.7.8.8
   CDP-1,2-ditetradec-7-enoylglycerol + L-serine -> CMP + H+ + phosphatidylserine (ditetradec-7-enoyl, n-C14:1)  (cytosol)
   Genes: ERR1022333.contigs.RAST.CDS.709

101. Phosphatidylserine decarboxylase (n-C14:1), EC 4.1.1.65
   H+ + phosphatidylserine (ditetradec-7-enoyl, n-C14:1) -> CO2 + phosphatidylethanolamine (ditetradec-7-enoyl, n-C14:1)  (cytosol)
   Genes: ERR1022333.contigs.RAST.CDS.710

102. Lysophospholipase L1 (2-acylglycerophosphotidate, n-C14:1), EC 3.1.1.5
   1-tetradec-7-enoyl-sn-glycerol 3-phosphate + H2O -> Glycerol 3-phosphate + H+ + tetradecenoate (n-C14:1)  (cytosol)
   Genes: ERR1022333.contigs.RAST.CDS.2535 or ERR1022333.contigs.RAST.CDS.1542

103. glycerol-3-phosphate acyltransferase (C16:0), EC 2.3.1.15
   Glycerol 3-phosphate + Palmitoyl-ACP (n-C16:0ACP) -> 1-hexadecanoyl-sn-glycerol 3-phosphate + acyl carrier protein  (cytosol)
   Genes: ERR1022333.contigs.RAST.CDS.2639 and ERR1022333.contigs.RAST.CDS.2038

104. 1-hexadecanoyl-sn-glycerol 3-phosphate O-acyltransferase (n-C16:0), EC 2.3.1.51
   1-hexadecanoyl-sn-glycerol 3-phosphate + Palmitoyl-ACP (n-C16:0ACP) -> acyl carrier protein + 1,2-dihexadecanoyl-sn-glycerol 3-phosphate  (cytosol)
   Genes: ERR1022333.contigs.RAST.CDS.688

105. Lysophospholipase L1 (2-acylglycerophosphotidate, n-C16:0), EC 3.1.1.5
   1-hexadecanoyl-sn-glycerol 3-phosphate + H2O -> Glycerol 3-phosphate + H+ + Hexadecanoate (n-C16:0)  (cytosol)
   Genes: ERR1022333.contigs.RAST.CDS.2535 or ERR1022333.contigs.RAST.CDS.1542

106. glycerol-3-phosphate acyltransferase (C16:1), EC 2.3.1.15
   Glycerol 3-phosphate + cis-hexadec-9-enoyl-[acyl-carrier protein] (n-C16:1) -> 1-hexadec-9-enoyl-sn-glycerol 3-phosphate + acyl carrier protein  (cytosol)
   Genes: ERR1022333.contigs.RAST.CDS.2038 and ERR1022333.contigs.RAST.CDS.2639

107. 1-hexadec-7-enoyl-sn-glycerol 3-phosphate O-acyltransferase (n-C16:1), EC 2.3.1.51
   1-hexadec-9-enoyl-sn-glycerol 3-phosphate + cis-hexadec-9-enoyl-[acyl-carrier protein] (n-C16:1) -> acyl carrier protein + 1,2-dihexadec-9-enoyl-sn-glycerol 3-phosphate  (cytosol)
   Genes: ERR1022333.contigs.RAST.CDS.688

108. CDP-diacylglycerol synthetase (n-C16:1), EC 2.7.7.41
   CTP + H+ + 1,2-dihexadec-9-enoyl-sn-glycerol 3-phosphate -> CDP-1,2-dihexadec-9-enoylglycerol + Diphosphate  (cytosol)
   Genes: ERR1022333.contigs.RAST.CDS.2344

109. Phosphatidylglycerol synthase (n-C16:1), EC 2.7.8.5
   CDP-1,2-dihexadec-9-enoylglycerol + Glycerol 3-phosphate -> CMP + H+ + Phosphatidylglycerophosphate (dihexadec-9-enoyl, n-C16:1)  (cytosol)
   Genes: ERR1022333.contigs.RAST.CDS.513 or ERR1022333.contigs.RAST.CDS.1066 or ERR1022333.contigs.RAST.CDS.2740

110. phosphatidylglycerol phosphate phosphatase (n-C16:1), EC 3.1.3.27
   H2O + Phosphatidylglycerophosphate (dihexadec-9-enoyl, n-C16:1) -> Phosphatidylglycerol (dihexadec-9-enoyl, n-C16:1) + phosphate  (cytosol)
   Genes: ERR1022333.contigs.RAST.CDS.1857 or ERR1022333.contigs.RAST.CDS.138

111. Phosphatidylserine syntase (n-C16:1), EC 2.7.8.8
   CDP-1,2-dihexadec-9-enoylglycerol + L-serine -> CMP + H+ + phosphatidylserine (dihexadec-9-enoyl, n-C16:1)  (cytosol)
   Genes: ERR1022333.contigs.RAST.CDS.709

112. Phosphatidylserine decarboxylase (n-C16:1), EC 4.1.1.65
   H+ + phosphatidylserine (dihexadec-9-enoyl, n-C16:1) -> CO2 + phosphatidylethanolamine (dihexadec-9enoyl, n-C16:1)  (cytosol)
   Genes: ERR1022333.contigs.RAST.CDS.710

113. Lysophospholipase L1 (2-acylglycerophosphotidate, n-C16:1), EC 3.1.1.5
   1-hexadec-9-enoyl-sn-glycerol 3-phosphate + H2O -> Glycerol 3-phosphate + H+ + Hexadecenoate (n-C16:1)  (cytosol)
   Genes: ERR1022333.contigs.RAST.CDS.1542 or ERR1022333.contigs.RAST.CDS.2535

114. glycerol-3-phosphate acyltransferase (C18:0), EC 2.3.1.15
   Glycerol 3-phosphate + Octadecanoyl-ACP (n-C18:0ACP) -> 1-octadecanoyl-sn-glycerol 3-phosphate + acyl carrier protein  (cytosol)
   Genes: ERR1022333.contigs.RAST.CDS.2038 and ERR1022333.contigs.RAST.CDS.2639

115. 1-octadecanoyl-sn-glycerol 3-phosphate O-acyltransferase (n-C18:0), EC 2.3.1.51
   1-octadecanoyl-sn-glycerol 3-phosphate + Octadecanoyl-ACP (n-C18:0ACP) -> acyl carrier protein + 1,2-dioctadecanoyl-sn-glycerol 3-phosphate  (cytosol)
   Genes: ERR1022333.contigs.RAST.CDS.688

116. Lysophospholipase L1 (2-acylglycerophosphotidate, n-C18:0), EC 3.1.1.5
   1-octadecanoyl-sn-glycerol 3-phosphate + H2O -> Glycerol 3-phosphate + H+ + octadecanoate (n-C18:0)  (cytosol)
   Genes: ERR1022333.contigs.RAST.CDS.2535 or ERR1022333.contigs.RAST.CDS.1542

117. glycerol-3-phosphate acyltransferase (C18:1), EC 2.3.1.15
   Glycerol 3-phosphate + cis-octadec-11-enoyl-[acyl-carrier protein] (n-C18:1) -> 1-octadec-11-enoyl-sn-glycerol 3-phosphate + acyl carrier protein  (cytosol)
   Genes: ERR1022333.contigs.RAST.CDS.2038 and ERR1022333.contigs.RAST.CDS.2639

118. 1-octadec-7-enoyl-sn-glycerol 3-phosphate O-acyltransferase (n-C18:1), EC 2.3.1.51
   1-octadec-11-enoyl-sn-glycerol 3-phosphate + cis-octadec-11-enoyl-[acyl-carrier protein] (n-C18:1) -> acyl carrier protein + 1,2-dioctadec-11-enoyl-sn-glycerol 3-phosphate  (cytosol)
   Genes: ERR1022333.contigs.RAST.CDS.688

119. CDP-diacylglycerol synthetase (n-C18:1), EC 2.7.7.41
   CTP + H+ + 1,2-dioctadec-11-enoyl-sn-glycerol 3-phosphate -> CDP-1,2-dioctadec-11-enoylglycerol + Diphosphate  (cytosol)
   Genes: ERR1022333.contigs.RAST.CDS.2344

120. Phosphatidylglycerol synthase (n-C18:1), EC 2.7.8.5
   CDP-1,2-dioctadec-11-enoylglycerol + Glycerol 3-phosphate -> CMP + H+ + Phosphatidylglycerophosphate (dioctadec-11-enoyl, n-C18:1)  (cytosol)
   Genes: ERR1022333.contigs.RAST.CDS.2740 or ERR1022333.contigs.RAST.CDS.513 or ERR1022333.contigs.RAST.CDS.1066

121. phosphatidylglycerol phosphate phosphatase (n-C18:1), EC 3.1.3.27
   H2O + Phosphatidylglycerophosphate (dioctadec-11-enoyl, n-C18:1) -> Phosphatidylglycerol (dioctadec-11-enoyl, n-C18:1) + phosphate  (cytosol)
   Genes: ERR1022333.contigs.RAST.CDS.138 or ERR1022333.contigs.RAST.CDS.1857

122. Phosphatidylserine syntase (n-C18:1), EC 2.7.8.8
   CDP-1,2-dioctadec-11-enoylglycerol + L-serine -> CMP + H+ + phosphatidylserine (dioctadec-11-enoyl, n-C18:1)  (cytosol)
   Genes: ERR1022333.contigs.RAST.CDS.709

123. Phosphatidylserine decarboxylase (n-C18:1), EC 4.1.1.65
   H+ + phosphatidylserine (dioctadec-11-enoyl, n-C18:1) -> CO2 + phosphatidylethanolamine (dioctadec-11-enoyl, n-C18:1)  (cytosol)
   Genes: ERR1022333.contigs.RAST.CDS.710

124. Lysophospholipase L1 (2-acylglycerophosphotidate, n-C18:1), EC 3.1.1.5
   1-octadec-11-enoyl-sn-glycerol 3-phosphate + H2O -> Glycerol 3-phosphate + H+ + octadecenoate (n-C18:1)  (cytosol)
   Genes: ERR1022333.contigs.RAST.CDS.2535 or ERR1022333.contigs.RAST.CDS.1542

125. glycerol-3-phosphate cytidylyltransferase, EC 2.7.7.39
   CTP + Glycerol 3-phosphate + H+ -> CDPglycerol + Diphosphate  (cytosol)
   Genes: ERR1022333.contigs.RAST.CDS.1458 or ERR1022333.contigs.RAST.CDS.522

126. Lysophospholipase L1 (2-acylglycerophosphoethanolamine, n-C12:0), EC 3.1.1.5
   1-Acyl-sn-glycero-3-phosphoethanolamine (n-C12:0) + H2O -> laurate + sn-Glycero-3-phosphoethanolamine + H+  (cytosol)
   Genes: ERR1022333.contigs.RAST.CDS.2535 or ERR1022333.contigs.RAST.CDS.1542

127. Glycerophosphodiester phosphodiesterase (Glycerophosphoethanolamine), EC 3.1.4.46
   sn-Glycero-3-phosphoethanolamine + H2O -> Ethanolamine + Glycerol 3-phosphate + H+  (cytosol)
   Genes: ERR1022333.contigs.RAST.CDS.199

128. Lysophospholipase L1 (2-acylglycerophosphoethanolamine, n-C14:0), EC 3.1.1.5
   1-Acyl-sn-glycero-3-phosphoethanolamine (n-C14:0) + H2O -> sn-Glycero-3-phosphoethanolamine + H+ + tetradecanoate (n-C14:0)  (cytosol)
   Genes: ERR1022333.contigs.RAST.CDS.2535 or ERR1022333.contigs.RAST.CDS.1542

129. Lysophospholipase L1 (2-acylglycerophosphoethanolamine, n-C14:1), EC 3.1.1.5
   1-Acyl-sn-glycero-3-phosphoethanolamine (n-C14:1) + H2O -> sn-Glycero-3-phosphoethanolamine + H+ + tetradecenoate (n-C14:1)  (cytosol)
   Genes: ERR1022333.contigs.RAST.CDS.2535 or ERR1022333.contigs.RAST.CDS.1542

130. Lysophospholipase L1 (2-acylglycerophosphoethanolamine, n-C16:0), EC 3.1.1.5
   1-Acyl-sn-glycero-3-phosphoethanolamine (n-C16:0) + H2O -> sn-Glycero-3-phosphoethanolamine + H+ + Hexadecanoate (n-C16:0)  (cytosol)
   Genes: ERR1022333.contigs.RAST.CDS.1542 or ERR1022333.contigs.RAST.CDS.2535

131. Lysophospholipase L1 (2-acylglycerophosphoethanolamine, n-C16:1), EC 3.1.1.5
   1-Acyl-sn-glycero-3-phosphoethanolamine (n-C16:1) + H2O -> sn-Glycero-3-phosphoethanolamine + H+ + Hexadecenoate (n-C16:1)  (cytosol)
   Genes: ERR1022333.contigs.RAST.CDS.1542 or ERR1022333.contigs.RAST.CDS.2535

132. Lysophospholipase L1 (2-acylglycerophosphoethanolamine, n-C18:0), EC 3.1.1.5
   1-Acyl-sn-glycero-3-phosphoethanolamine (n-C18:0) + H2O -> sn-Glycero-3-phosphoethanolamine + H+ + octadecanoate (n-C18:0)  (cytosol)
   Genes: ERR1022333.contigs.RAST.CDS.1542 or ERR1022333.contigs.RAST.CDS.2535

133. Lysophospholipase L1 (2-acylglycerophosphoethanolamine, n-C18:1), EC 3.1.1.5
   1-Acyl-sn-glycero-3-phosphoethanolamine (n-C18:1) + H2O -> sn-Glycero-3-phosphoethanolamine + H+ + octadecenoate (n-C18:1)  (cytosol)
   Genes: ERR1022333.contigs.RAST.CDS.2535 or ERR1022333.contigs.RAST.CDS.1542

134. Lysophospholipase L1 (2-acylglycerophosphoglycerol, n-C12:0), EC 3.1.1.5
   1-Acyl-sn-glycero-3-phosphoglycerol (n-C12:0) + H2O -> laurate + Glycerophosphoglycerol + H+  (cytosol)
   Genes: ERR1022333.contigs.RAST.CDS.1542 or ERR1022333.contigs.RAST.CDS.2535

135. Glycerophosphodiester phosphodiesterase (Glycerophosphoglycerol), EC 3.1.4.46
   Glycerophosphoglycerol + H2O -> Glycerol 3-phosphate + Glycerol + H+  (cytosol)
   Genes: ERR1022333.contigs.RAST.CDS.199

136. Lysophospholipase L1 (2-acylglycerophosphoglycerol, n-C14:0), EC 3.1.1.5
   1-Acyl-sn-glycero-3-phosphoglycerol (n-C14:0) + H2O -> Glycerophosphoglycerol + H+ + tetradecanoate (n-C14:0)  (cytosol)
   Genes: ERR1022333.contigs.RAST.CDS.1542 or ERR1022333.contigs.RAST.CDS.2535

137. Lysophospholipase L1 (2-acylglycerophosphoglycerol, n-C14:1), EC 3.1.1.5
   1-Acyl-sn-glycero-3-phosphoglycerol (n-C14:1) + H2O -> Glycerophosphoglycerol + H+ + tetradecenoate (n-C14:1)  (cytosol)
   Genes: ERR1022333.contigs.RAST.CDS.2535 or ERR1022333.contigs.RAST.CDS.1542

138. Lysophospholipase L1 (2-acylglycerophosphoglycerol, n-C16:0), EC 3.1.1.5
   1-Acyl-sn-glycero-3-phosphoglycerol (n-C16:0) + H2O -> Glycerophosphoglycerol + H+ + Hexadecanoate (n-C16:0)  (cytosol)
   Genes: ERR1022333.contigs.RAST.CDS.2535 or ERR1022333.contigs.RAST.CDS.1542

139. Lysophospholipase L1 (2-acylglycerophosphoglycerol, n-C16:1), EC 3.1.1.5
   1-Acyl-sn-glycero-3-phosphoglycerol (n-C16:1) + H2O -> Glycerophosphoglycerol + H+ + Hexadecenoate (n-C16:1)  (cytosol)
   Genes: ERR1022333.contigs.RAST.CDS.2535 or ERR1022333.contigs.RAST.CDS.1542

140. Lysophospholipase L1 (2-acylglycerophosphoglycerol, n-C18:0), EC 3.1.1.5
   1-Acyl-sn-glycero-3-phosphoglycerol (n-C18:0) + H2O -> Glycerophosphoglycerol + H+ + octadecanoate (n-C18:0)  (cytosol)
   Genes: ERR1022333.contigs.RAST.CDS.2535 or ERR1022333.contigs.RAST.CDS.1542

141. Lysophospholipase L1 (2-acylglycerophosphoglycerol, n-C18:1), EC 3.1.1.5
   1-Acyl-sn-glycero-3-phosphoglycerol (n-C18:1) + H2O -> Glycerophosphoglycerol + H+ + octadecenoate (n-C18:1)  (cytosol)
   Genes: ERR1022333.contigs.RAST.CDS.1542 or ERR1022333.contigs.RAST.CDS.2535

142. Lysophospholipase L2 (2-acylglycerophosphotidate, n-C12:0), EC 3.1.1.5
   2-dodecanoyl-sn-glycerol 3-phosphate + H2O -> laurate + Glycerol 3-phosphate + 2 H+  (cytosol)
   Genes: ERR1022333.contigs.RAST.CDS.1542 or ERR1022333.contigs.RAST.CDS.2535

143. Lysophospholipase L2 (2-acylglycerophosphotidate, n-C14:0), EC 3.1.1.5
   2-tetradecanoyl-sn-glycerol 3-phosphate + H2O -> Glycerol 3-phosphate + 2 H+ + tetradecanoate (n-C14:0)  (cytosol)
   Genes: ERR1022333.contigs.RAST.CDS.2535 or ERR1022333.contigs.RAST.CDS.1542

144. Lysophospholipase L2 (2-acylglycerophosphotidate, n-C14:1), EC 3.1.1.5
   2-tetradec-7-enoyl-sn-glycerol 3-phosphate + H2O -> Glycerol 3-phosphate + 2 H+ + tetradecenoate (n-C14:1)  (cytosol)
   Genes: ERR1022333.contigs.RAST.CDS.2535 or ERR1022333.contigs.RAST.CDS.1542

145. Lysophospholipase L2 (2-acylglycerophosphotidate, n-C16:0), EC 3.1.1.5
   2-hexadecanoyl-sn-glycerol 3-phosphate + H2O -> Glycerol 3-phosphate + 2 H+ + Hexadecanoate (n-C16:0)  (cytosol)
   Genes: ERR1022333.contigs.RAST.CDS.1542 or ERR1022333.contigs.RAST.CDS.2535

146. Lysophospholipase L2 (2-acylglycerophosphotidate, n-C16:1), EC 3.1.1.5
   2-hexadec-9-enoyl-sn-glycerol 3-phosphate + H2O -> Glycerol 3-phosphate + 2 H+ + Hexadecenoate (n-C16:1)  (cytosol)
   Genes: ERR1022333.contigs.RAST.CDS.1542 or ERR1022333.contigs.RAST.CDS.2535

147. Lysophospholipase L2 (2-acylglycerophosphotidate, n-C18:0), EC 3.1.1.5
   2-octadecanoyl-sn-glycerol 3-phosphate + H2O -> Glycerol 3-phosphate + 2 H+ + octadecanoate (n-C18:0)  (cytosol)
   Genes: ERR1022333.contigs.RAST.CDS.1542 or ERR1022333.contigs.RAST.CDS.2535

148. Lysophospholipase L2 (2-acylglycerophosphotidate, n-C18:1), EC 3.1.1.5
   2-octadec-11-enoyl-sn-glycerol 3-phosphate + H2O -> Glycerol 3-phosphate + 2 H+ + octadecenoate (n-C18:1)  (cytosol)
   Genes: ERR1022333.contigs.RAST.CDS.2535 or ERR1022333.contigs.RAST.CDS.1542

149. Lysophospholipase L2 (2-acylglycerophosphoethanolamine, n-C12:0), EC 3.1.1.5
   2-Acyl-sn-glycero-3-phosphoethanolamine (n-C12:0) + H2O -> laurate + sn-Glycero-3-phosphoethanolamine + H+  (cytosol)
   Genes: ERR1022333.contigs.RAST.CDS.2535 or ERR1022333.contigs.RAST.CDS.1542

150. Lysophospholipase L2 (2-acylglycerophosphoethanolamine, n-C14:0), EC 3.1.1.5
   2-Acyl-sn-glycero-3-phosphoethanolamine (n-C14:0) + H2O -> sn-Glycero-3-phosphoethanolamine + H+ + tetradecanoate (n-C14:0)  (cytosol)
   Genes: ERR1022333.contigs.RAST.CDS.2535 or ERR1022333.contigs.RAST.CDS.1542

151. Lysophospholipase L2 (2-acylglycerophosphoethanolamine, n-C14:1), EC 3.1.1.5
   2-Acyl-sn-glycero-3-phosphoethanolamine (n-C14:1) + H2O -> sn-Glycero-3-phosphoethanolamine + H+ + tetradecenoate (n-C14:1)  (cytosol)
   Genes: ERR1022333.contigs.RAST.CDS.2535 or ERR1022333.contigs.RAST.CDS.1542

152. Lysophospholipase L2 (2-acylglycerophosphoethanolamine, n-C16:0), EC 3.1.1.5
   2-Acyl-sn-glycero-3-phosphoethanolamine (n-C16:0) + H2O -> sn-Glycero-3-phosphoethanolamine + H+ + Hexadecanoate (n-C16:0)  (cytosol)
   Genes: ERR1022333.contigs.RAST.CDS.1542 or ERR1022333.contigs.RAST.CDS.2535

153. Lysophospholipase L2 (2-acylglycerophosphoethanolamine, n-C16:1), EC 3.1.1.5
   2-Acyl-sn-glycero-3-phosphoethanolamine (n-C16:1) + H2O -> sn-Glycero-3-phosphoethanolamine + H+ + Hexadecenoate (n-C16:1)  (cytosol)
   Genes: ERR1022333.contigs.RAST.CDS.2535 or ERR1022333.contigs.RAST.CDS.1542

154. Lysophospholipase L2 (2-acylglycerophosphoethanolamine, n-C18:0), EC 3.1.1.5
   2-Acyl-sn-glycero-3-phosphoethanolamine (n-C18:0) + H2O -> sn-Glycero-3-phosphoethanolamine + H+ + octadecanoate (n-C18:0)  (cytosol)
   Genes: ERR1022333.contigs.RAST.CDS.2535 or ERR1022333.contigs.RAST.CDS.1542

155. Lysophospholipase L2 (2-acylglycerophosphoethanolamine, n-C18:1), EC 3.1.1.5
   2-Acyl-sn-glycero-3-phosphoethanolamine (n-C18:1) + H2O -> sn-Glycero-3-phosphoethanolamine + H+ + octadecenoate (n-C18:1)  (cytosol)
   Genes: ERR1022333.contigs.RAST.CDS.1542 or ERR1022333.contigs.RAST.CDS.2535

156. Lysophospholipase L2 (2-acylglycerophosphoglycerol, n-C12:0), EC 3.1.1.5
   2-Acyl-sn-glycero-3-phosphoglycerol (n-C12:0) + H2O -> laurate + Glycerophosphoglycerol + H+  (cytosol)
   Genes: ERR1022333.contigs.RAST.CDS.1542 or ERR1022333.contigs.RAST.CDS.2535

157. Lysophospholipase L2 (2-acylglycerophosphoglycerol, n-C14:0), EC 3.1.1.5
   2-Acyl-sn-glycero-3-phosphoglycerol (n-C14:0) + H2O -> Glycerophosphoglycerol + H+ + tetradecanoate (n-C14:0)  (cytosol)
   Genes: ERR1022333.contigs.RAST.CDS.2535 or ERR1022333.contigs.RAST.CDS.1542

158. Lysophospholipase L2 (2-acylglycerophosphoglycerol, n-C14:1), EC 3.1.1.5
   2-Acyl-sn-glycero-3-phosphoglycerol (n-C14:1) + H2O -> Glycerophosphoglycerol + H+ + tetradecenoate (n-C14:1)  (cytosol)
   Genes: ERR1022333.contigs.RAST.CDS.1542 or ERR1022333.contigs.RAST.CDS.2535

159. Lysophospholipase L2 (2-acylglycerophosphoglycerol, n-C16:0), EC 3.1.1.5
   2-Acyl-sn-glycero-3-phosphoglycerol (n-C16:0) + H2O -> Glycerophosphoglycerol + H+ + Hexadecanoate (n-C16:0)  (cytosol)
   Genes: ERR1022333.contigs.RAST.CDS.2535 or ERR1022333.contigs.RAST.CDS.1542

160. Lysophospholipase L2 (2-acylglycerophosphoglycerol, n-C16:1), EC 3.1.1.5
   2-Acyl-sn-glycero-3-phosphoglycerol (n-C16:1) + H2O -> Glycerophosphoglycerol + H+ + Hexadecenoate (n-C16:1)  (cytosol)
   Genes: ERR1022333.contigs.RAST.CDS.1542 or ERR1022333.contigs.RAST.CDS.2535

161. Lysophospholipase L2 (2-acylglycerophosphoglycerol, n-C18:0), EC 3.1.1.5
   2-Acyl-sn-glycero-3-phosphoglycerol (n-C18:0) + H2O -> Glycerophosphoglycerol + H+ + octadecanoate (n-C18:0)  (cytosol)
   Genes: ERR1022333.contigs.RAST.CDS.1542 or ERR1022333.contigs.RAST.CDS.2535

162. Lysophospholipase L2 (2-acylglycerophosphoglycerol, n-C18:1), EC 3.1.1.5
   2-Acyl-sn-glycero-3-phosphoglycerol (n-C18:1) + H2O -> Glycerophosphoglycerol + H+ + octadecenoate (n-C18:1)  (cytosol)
   Genes: ERR1022333.contigs.RAST.CDS.2535 or ERR1022333.contigs.RAST.CDS.1542